SRR9206118.asm1 (Gibbons-Lab/2021_microbiome_course_data): genome-scale metabolic model of an organism or community that the file does not name
File SRR9206118.asm1.xml.gz in the GitHub repository Gibbons-Lab/2021_microbiome_course_data.
Description: This model was built with CarveMe version 1.5.1

The model has 2638 reactions, 1614 metabolites and 752 genes. Metabolites by compartment: cytosol 1088, periplasm 279, extracellular space 247.
The model file names no subsystems; reactions are grouped by the subsystem or pathway that their identifiers have in BiGG, VMH, KEGG or MetaCyc, so a group may be only a fragment of its pathway.

Subsystems (reactions, genes):
- Exchange and demand reactions: 242, 0
- Transport, Inner Membrane: 223, 83
- Alternate Carbon Metabolism: 138, 116
- Transport: 138, 91
- Nucleotide Salvage Pathway: 125, 62
- Cofactor and Prosthetic Group Biosynthesis: 125, 107
- Glycerophospholipid metabolism: 110, 21
- PHAs Metabolism: 95, 3
- Transport, Outer Membrane Porin: 89, 5
- Fatty Acid Metabolism: 59, 12
- Inorganic Ion Transport and Metabolism: 54, 52
- Nucleotide Metabolism: 47, 19
- Reactions with no subsystem: 45, 34
- Cell Envelope Biosynthesis: 44, 32
- Transport, extracellular: 43, 30
- Transport, Outer Membrane: 40, 7
- Membrane Lipid Metabolism: 36, 15
- Murein Recycling: 34, 17
- Amino Acid Metabolism: 31, 21
- Arginine and proline metabolism: 30, 20
- Cholesterol degradation: 29, 2
- Glycolysis / Gluconeogenesis: 29, 47
- Purine and Pyrimidine Biosynthesis: 28, 30
- Methionine Metabolism: 27, 19
- Oxidative Phosphorylation: 26, 37
- Valine, leucine, and isoleucine metabolism: 21, 21
- Tyrosine, Tryptophan, and Phenylalanine Metabolism: 21, 28
- Pyruvate metabolism: 20, 25
- Cofactor and Prosthetic Group Metabolism: 20, 24
- Pyrimidine metabolism: 20, 7
- Histidine metabolism: 19, 16
- Amino acids and related molecules: 18, 12
- Folate Metabolism: 18, 19
- Cysteine Metabolism: 17, 24
- Butanoate metabolism: 17, 15
- Citric Acid Cycle: 16, 21
- Threonine and Lysine Metabolism: 15, 21
- Pentose phosphate pathway: 15, 18
- Nitrogen metabolism: 14, 11
- Transport, solvent extrusion: 14, 8
- Glycine and Serine Metabolism: 12, 16
- Starch and sucrose metabolism: 12, 9
- Lipid Metabolism: 11, 7
- Carbohydrates and related molecules: 11, 8
- Xenobiotic tolerance: 11, 4
- Murein Biosynthesis: 11, 8
- Purine metabolism: 10, 7
- ATP-driven transport: 10, 7
- Lysine metabolism: 9, 4
- Valine, leucine and isoleucine degradation: 9, 8
- Alanine and Aspartate Metabolism: 9, 15
- Fructose and mannose metabolism: 8, 12
- Carbohydrate Metabolism: 8, 5
- Energy Production and Conversion: 8, 7
- Iron uptake and metabolism: 8, 4
- Polyprenyl Metabolism: 8, 4
- Glutamate metabolism: 8, 16
- Metabolite Repair: 8, 2
- Central Metabolism: 7, 8
- Nucleotides and nucleic acids: 7, 3
- Transport, ABC system: 7, 6
- Alternate Carbon, Levulinate Metabolism: 7, 2
- Nucleotides: 7, 7
- Transport of unknown mechanism: 7, 1
- Redox Metabolism: 7, 7
- Aromatic Compound degradation: 7, 4
- Fatty acid activation: 7, 4
- Secondary transporters: 6, 5
- Fatty Acid Degradation: 6, 6
- Selenoamino acid metabolism: 6, 6
- Methylglyoxal Metabolism: 6, 8
- Glycine, serine and threonine metabolism: 6, 9
- Alternate Carbon and Nitrogen source, Amines and Polyamines Metabolism: 6, 1
- Folate biosynthesis: 6, 4
- Aromatic Compounds Degradation, B Ketoadipate pathway: 5, 0
- 4 hydroxyphenylacetate catabolism: 5, 1
- Lysine biosynthesis: 5, 4
- Thiamine metabolism: 5, 3
- TCA cycle: 5, 9
- Sulfur metabolism: 5, 3
- Galactose metabolism: 5, 4
- Glyoxylate Metabolism: 5, 4
- Vitamins and Cofactor Biosynthesis: 5, 3
- NAD Metabolism: 5, 3
- Lipids: 4, 6
- Propanoate metabolism: 4, 4
- Alginate biosynthesis: 4, 2
- Heavy Metal Tolerance: 4, 4
- Energy Metabolism: 4, 3
- Membrane bioenergetics: 4, 4
- Sterol Biosynthesis: 4, 1
- Fatty acid synthesis: 4, 7
- Xylan Metabolism: 4, 2
- Anaplerotic Reactions: 4, 4
- Pentose and glucuronate interconversions: 3, 3
- Amino acid metabolism: Valine, Leucine and Isoleucine biosynthesis: 3, 3
- Riboflavin metabolism: 3, 4
- Other Amino Acid Metabolism: 3, 2
- Phenylalanine, tyrosine and tryptophan biosynthesis: 3, 4
- Nicotinate and nicotinamide metabolism: 3, 2
- Glyoxylate and dicarboxylate metabolism: 3, 5
- One carbon pool by folate: 3, 4
- Oxidoreduction of electron transfer metabolites: 3, 4
- Terpenoid backbone biosynthesis: 3, 3
- Stickland Reaction: 3, 2
- Mannan Metabolism: 3, 1
- Inositol phosphate metabolism: 3, 3
- Pantothenate and CoA biosynthesis: 2, 2
- Ubiquinone and other terpenoid-quinone biosynthesis: 2, 2
- Benzoate degradation: 2, 1
- aminophosphonate metabolism: 2, 2
- Coenzymes and prosthetic groups: 2, 2
- Purine metabolism (De novo): 2, 2
- beta-Alanine metabolism: 2, 3
- ROS Detoxification: 2, 2
- Photosynthesis: 2, 2
- Glucan Metabolism: 2, 3
- Nitrite metabolism: 2, 2
- Tyrosine metabolism: 2, 1
- Channel-type facilitator: 2, 4
- Cell Wall/Membrane/Envelope Metabolism: 2, 2
- Biomass and maintenance functions: 2, 2
- Gluconeogenesis: 2, 1
- Inorganic polyphosphates metabolism: 2, 1
- Aminosugar metabolism: 2, 6
- Alternate Carbon: 1, 1
- Alternate Carbon, Butanediol Metabolism: 1, 2
- Amino acid metabolism: Cysteine and Methionine metabolism: 1, 1
- IMP Biosynthesis: 1, 2
- Glycerolipid metabolism: 1, 2
- Alanine, aspartate and glutamate metabolism: 1, 1
- Cell Envelope Biosynthesis, Cellulose Metabolism: 1, 1
- Other function: 1, 1
- Alternate Carbon and Nitrogen source, D Amino acids Metabolism: 1, 0
- Pyrimidine Biosynthesis: 1, 1
- Alternate Carbon, Ascorbate and Aldarate Metabolism: 1, 1
- Pyrimidine catabolism: 1, 2
- Methionine Salvage: 1, 0
- Methane metabolism: 1, 2
- Phosphate and sulfur: 1, 0
- Cholesterol metabolism: 1, 3
- Lysine degradation: 1, 0
- Photorespiration/Glyoxylate Degredation: 1, 1
- Calvin cycle/Pentose phosphate pathway: 1, 1
- Glutathione metabolism: 1, 2
- Hydrogen production: 1, 2
- Teichoic acid biosynthesis: 1, 1
- Sulfite metabolism: 1, 0
- Aromatic Compounds Degradation, Toluene Pathway: 1, 0
- Citrate cycle (TCA cycle): 1, 1
- Fatty acid elongation: 1, 5
- L-alpha-aminoadipic acid (L-AAA) biosynthesis: 1, 0
- Laminarine Metabolism: 1, 2
- Membrane Metabolism: 1, 1
- Cofactor and Prosthetic Group Biosynthesis, Terpenoid backbone biosynthesis: 1, 1
- Cofactor biosynthesis: Folate biosynthesis: 1, 2
- Respiratory chain: 1, 6
- Other: 1, 0
- Aromatic Acid Breakdown: 1, 1
- Phenylalanine metabolism: 1, 0
- Aromatic Compounds Degradation, Phenylacetyl CoA Catabolom: 1, 0
- CoA Biosynthesis: 1, 1
- Translation: 1, 1
- Vitamin B6 metabolism: 1, 1
- Pyridoxine Metabolism: 1, 1
- Raffinose Metabolism: 1, 2
- Glycogen and sucrose metabolism: 1, 1
- FUM transport: 1, 1
- Thiamin Biosynthesis: 1, 1
- Tryptophan metabolism: 1, 5

Biomass reaction Biomass reaction: 0.000223 10-Formyltetrahydrofolate + 0.513689 L-Alanine + 0.000223 S-Adenosyl-L-methionine + 0.295792 L-Arginine + 0.241055 L-Asparagine + 0.241055 L-Aspartate + 54.1248 ATP + 0.005205 Calcium + 0.005205 Chloride + 0.000576 Coenzyme A + 0.0001 Co2+ + 0.133508 CTP + 0.000709 Copper + 0.09158 L-Cysteine + 0.026166 DATP + 0.027017 DCTP + 0.027017 DGTP + 0.026166 DTTP + 0.000223 Flavin adenine dinucleotide oxidized + 0.006715 Fe2+ + 0.007808 Iron (Fe3+) + 0.26316 L-Glutamine + 0.26316 L-Glutamate + 0.612638 Glycine + 0.215096 GTP + 48.6015 H2O + 0.094738 L-Histidine + 0.290529 L-Isoleucine + 0.195193 Potassium + 0.450531 L-Leucine + 0.343161 L-Lysine + 0.153686 L-Methionine + 0.008675 Magnesium + 0.000223 5,10-Methylenetetrahydrofolate + 0.000691 Manganese + 0.0001 Menaquinol 8 + 0.001831 Nicotinamide adenine dinucleotide + 0.000447 Nicotinamide adenine dinucleotide phosphate + 0.185265 L-Phenylalanine + 0.221055 L-Proline + 0.000223 Pyridoxal 5'-phosphate + 0.000223 Riboflavin C17H20N4O6 + 0.215792 L-Serine + 0.004338 Sulfate + 0.000223 5,6,7,8-Tetrahydrofolate + 0.000223 Thiamine diphosphate + 0.253687 L-Threonine + 0.056843 L-Tryptophan + 0.137896 L-Tyrosine + 0.1 Undecaprenyl-diphospho-N-acetylmuramoyl-(N-acetylglucosamine)-L-ala-D-glu-meso-2,6-diaminopimeloyl-D-ala-D-ala + 0.144104 UTP + 0.423162 L-Valine + 0.000341 Zinc => 53.95 ADP + 53.95 H+ + 53.9457 Phosphate + 0.773903 Diphosphate